One subsystem of 1262929.0 (lanl/friendlyNets), a genome-scale metabolic model of Prevotella sp. CAG:520: 10 reactions and 5 genes.
The model file names no subsystems; reactions are grouped by the subsystem or pathway that their identifiers have in BiGG, VMH, KEGG or MetaCyc, so a group may be only a fragment of its pathway.

- D-Ribulose5-phosphate -> Formate + 3-4-dihydroxy-2-butanone4-phosphate + H+ in the cytosol. D-ribulose 5-phosphate formate-lyase (L-3,4-dihydroxybutan-2-one 4-phosphate-forming) (EC 4.1.99.12), encoded by CDB04026.1.
- 4--1-D-Ribitylamino-5-aminouracil + 3-4-dihydroxy-2-butanone4-phosphate -> 6-7-Dimethyl-8--1-D-ribityllumazine + 2 H2O + Phosphate + H+ in the cytosol. 5-amino-6-(D-ribitylamino)uracil butanedionetransferase (EC 2.5.1.78), encoded by CDB04980.1.
- H+ + 2 6-7-Dimethyl-8--1-D-ribityllumazine -> Riboflavin + 4--1-D-Ribitylamino-5-aminouracil in the cytosol. 6,7-Dimethyl-8-(1-D-ribityl)lumazine:6,7-dimethyl-8-(1-D-ribityl)lumazine 2,3-butanediyltransferase (EC 2.5.1.9), encoded by CDB05740.1.
- Riboflavin + ATP -> FMN + ADP + H+ in the cytosol. ATP:riboflavin 5'-phosphotransferase (EC 2.7.1.26), encoded by CDB04817.1.
- ATP + FMN -> PPi + FAD in the cytosol. ATP:FMN adenylyltransferase (EC 2.7.7.2), encoded by CDB04817.1.
- 3 H2O + GTP -> 2,5-Diamino-6-(5'-phosphoribosylamino)-4-pyrimidineone + PPi + Formate + 3 H+ in the cytosol. GTP 7,8-8,9-dihydrolase (diphosphate-forming) (EC 3.5.4.25), encoded by CDB04026.1.
- H2O + H+ + 2,5-Diamino-6-(5'-phosphoribosylamino)-4-pyrimidineone -> 5-Amino-6--5-phosphoribosylaminouracil + NH3 in the cytosol. 2,5-Diamino-6-hydroxy-4-(5-phosphoribosylamino)-pyrimidine 2-aminohydrolase (EC 3.5.4.26), encoded by CDB05038.1.
- 5-Amino-6--5-phosphoribitylaminouracil + NADP <-> NADPH + H+ + 5-Amino-6--5-phosphoribosylaminouracil in the cytosol. 5-amino-6-(5-phosphoribitylamino)uracil:NADP+ 1'-oxidoreductase (EC 1.1.1.193), encoded by CDB05038.1.
- NADH + H+ + 2,5-Diamino-6-(5'-phosphoribosylamino)-4-pyrimidineone -> NAD + 2,5-diamino-6-ribitylamino-4(3H)-pyrimidinone 5'-phosphate in the cytosol. 2,5-diamino-6-(5-phospho-D-ribitylamino)pyrimidin-4(3H)-one:NAD+ 1'-oxidoreductase (EC 1.1.1.302), no gene assigned.
- 2,5-diamino-6-ribitylamino-4(3H)-pyrimidinone 5'-phosphate + H2O + H+ -> NH3 + 5-Amino-6--5-phosphoribitylaminouracil in the cytosol. 2,5-diamino-6-ribitylamino-4(3H)-pyrimidinone 5'-phosphate deaminase (EC 3.5.4.-), encoded by CDB05038.1.

Subsystem: Riboflavin metabolism